2024856.0 (lanl/friendlyNets): Glycerolipid metabolism
Organism: Roseibacillus sp.
3 reactions and 10 genes.
The model file names no subsystems; reactions are grouped by the subsystem or pathway that their identifiers have in BiGG, VMH, KEGG or MetaCyc, so a group may be only a fragment of its pathway.

1. ATP:glycerol 3-phosphotransferase (rxn00615_c0), EC 2.7.1.30
   ATP + Glycerol -> ADP + H+ + Glycerol-3-phosphate  (cytosol)
   Genes: MCH2064064.1

2. Glycerol:NAD+ oxidoreductase (rxn00763_c0), EC 1.1.1.-, 1.1.1.1, 1.1.1.21
   NAD + Glycerol <-> NADH + H+ + D-Glyceraldehyde  (cytosol)
   Genes: MCH2065524.1 or MCH2062922.1 or MCH2063740.1 or MCH2065582.1 or MCH2062551.1

3. D-Glyceraldehyde:NAD+ oxidoreductase (rxn01286_c0), EC 1.2.1.3
   H2O + NAD + D-Glyceraldehyde -> NADH + 2 H+ + Glycerate  (cytosol)
   Genes: MCH2065369.1 or MCH2065213.1 or MCH2062552.1 or MCH2065368.1

Genes: MCH2064064.1, MCH2065524.1, MCH2062922.1, MCH2063740.1, MCH2065582.1, MCH2062551.1, MCH2065369.1, MCH2065213.1, MCH2062552.1, MCH2065368.1